blankName (saracardoso/Metabolic_Models): Miscellaneous
Organism: Homo sapiens
53 reactions and 68 genes.

- CO2 + H2O → carbonate in the extracellular. MAR05407 (EC 4.2.1.1), encoded by CA12 or CA2 or CA9 or CA14 or CA6 or CA1 or NAE1 or CA3 or CA4 or CA7 or CA5B or CA5A or CA8 or CA13. PMID 10938543, 11493685, 12713833, 12747791, 14640555, 17259996, 17504134, 17826101, 7011879, 7672338. Closed in the default model.
- carbonate → H+ + HCO3- in the extracellular. MAR05409, no gene assigned. Closed in the default model.
- CO2 + H2O → H+ + HCO3- in the cytosol. MAR03955 (EC 4.2.1.1), encoded by CA12 or CA2 or CA9 or CA14 or CA6 or CA1 or NAE1 or CA3 or CA4 or CA7 or CA5B or CA5A or CA8 or CA13. Closed in the default model.
- H+ + HCO3- → carbonate in the cytosol. MAR08749, no gene assigned. Closed in the default model.
- 2 H2O2 → 2 H2O + O2 in the peroxisome. MAR03984 (EC 1.11.1.6), encoded by CAT or ABTB2. PMID 12054464, 1657986.
- H2O2 + methanol → formaldehyde + 2 H2O in the cytosol. MAR04201 (EC 1.11.1.6, 1.11.1.7), encoded by PRDX6 or EPX or CAT or PXDN or PXDNL or LPO. PMID 12054464. Closed in the default model.
- methanol + NAD+ → formaldehyde + H+ + NADH in the cytosol. MAR04202 (EC 1.1.1.244), encoded by ADHFE1 or ADH6 or PTGR3 or ADH1A or ADH7 or ADH1B or ADH5 or ADH4 or ADH1C. Closed in the default model.
- NH4+ → H+ + NH3 in the cytosol. MAR05127, no gene assigned. Closed in the default model.
- NH4+ → H+ + NH3 in the extracellular. MAR05128, no gene assigned. Closed in the default model.
- H2O + triphosphate → H+ + Pi + PPi in the cytosol. MAR05363 (EC 3.6.1.25), no gene assigned. PMID 11278456.
- CO2 + H2O → carbonate in the cytosol. MAR05406 (EC 4.2.1.1), encoded by CA12 or CA2 or CA9 or CA14 or CA6 or CA1 or NAE1 or CA3 or CA4 or CA7 or CA5B or CA5A or CA8 or CA13. PMID 10938543, 11493685, 12713833, 12747791, 14640555, 17259996, 17504134, 17826101, 7011879, 7672338. Closed in the default model.
- H2O + PPi → H+ + 2 Pi in the nucleus. MAR07794, encoded by LHPP or PPA2 or PRUNE1 or PPA1.
- H2O + triphosphate → H+ + Pi + PPi in the mitochondria. MAR08617, no gene assigned.
- H+ + HCO3- → carbonate in the mitochondria. MAR08750, no gene assigned. Closed in the default model.
- CO2 + H2O → carbonate in the mitochondria. MAR08751 (EC 4.2.1.1), encoded by CA5B or CA5A. Closed in the default model.
- H2O2 + methanol → formaldehyde + 2 H2O in the lysosome. MAR08752 (EC 1.11.1.7, 1.11.1.8, 1.11.2.2), encoded by MPO or TPO or PRDX6 or EPX or LPO. Closed in the default model.
- H+ + NADPH + ubiquinone → NADP+ + ubiquinol in the cytosol. Thioredoxin (Ubiquinone 10) Reductase (NADPH) (EC 1.8.1.9), encoded by TXNRD1. PMID 12435734, 8577704, 8999974.
- H+ + NADH + ubiquinone → NAD+ + ubiquinol in the cytosol. Thioredoxin (Ubiquinone 10) Reductase (NADH) (EC 1.8.1.9), encoded by TXNRD1. PMID 12435734, 8577704, 8999974.
- 2 ferrocytochrome B5 + 2 H+ + O2 + palmitoyl-CoA → 2 ferricytochrome B5 + 2 H2O + palmitoleoyl-CoA in the cytosol. Steroyl Coenzyme A, Hydrogen-Donor:Oxygen Oxidoreductase Polyunsaturated Fatty Acid Biosynthesis (EC 1.14.19.1), encoded by SCD or SCD5. PMID 15907797, 17530838, 18286258.
- 2 ferrocytochrome B5 + 2 H+ + O2 + stearoyl-CoA → 2 ferricytochrome B5 + 2 H2O + oleoyl-CoA in the cytosol. Steroyl Coenzyme A, Hydrogen-Donor:Oxygen Oxidoreductase Polyunsaturated Fatty Acid Biosynthesis (EC 1.14.19.1), encoded by SCD or SCD5. PMID 15907797, 17530838, 18286258.
- 3 H2O + 6-[(1S,2R)-1,2-dihydroxy-3-triphosphooxypropyl]-7,8-dihydropterin → dihydroneopterin + 2 H+ + 3 Pi in the extracellular. 2-Amino-4-Hydroxy-6- (Erythro-1, 2, 3-Trihydroxypropyl) Dihydropteridine Triphosphate Phosphohydrolase (Alkaline Optimum) (EC 3.1.3.1), encoded by ALPL. PMID 1730777. Closed in the default model.
- H2O + NAD+ + 3,4-dihydroxymandelaldehyde → 2 H+ + NADH + 3,4-dihydroxymandelate in the mitochondria. 3, 4-Dihydroxymandelaldehyde:NAD+ Oxidoreductase Tyrosine Metabolism (EC 1.2.1.5), encoded by ALDH3B1 or ALDH3A1 or ALDH3B2 or ALDH1A3. PMID 10424772, 11958479, 3466164. Closed in the default model.
- H2O + NADP+ + 3,4-dihydroxymandelaldehyde → 2 H+ + NADPH + 3,4-dihydroxymandelate in the mitochondria. 3, 4-Dihydroxymandelaldehyde:NADP+ Oxidoreductase Tyrosine Metabolism (EC 1.2.1.5), encoded by ALDH3B1 or ALDH3A1 or ALDH3B2 or ALDH1A3. PMID 11790142, 12604221. Closed in the default model.
- H2O + NAD+ + 3-methoxy-4-hydroxyphenylacetaldehyde → 2 H+ + NADH + homovanillate in the mitochondria. 3-Methoxy-4-Hydroxyphenylacetaldehyde:NAD+ Oxidoreductase Tyrosine Metabolism (EC 1.2.1.5), encoded by ALDH3B1 or ALDH3A1 or ALDH3B2 or ALDH1A3. PMID 17379813, 18621017. Closed in the default model.
- H2O + NADP+ + 3-methoxy-4-hydroxyphenylacetaldehyde → 2 H+ + NADPH + homovanillate in the mitochondria. 3-Methoxy-4-Hydroxyphenylacetaldehyde:NADP+ Oxidoreductase Tyrosine Metabolism (EC 1.2.1.5), encoded by ALDH3B1 or ALDH3A1 or ALDH3B2 or ALDH1A3. PMID 1898068. Closed in the default model.
- H2O + NAD+ + 3-methoxy-4-hydroxyphenylglycolaldehyde → 2 H+ + NADH + vanillylmandelate in the mitochondria. 3-Methoxy-4-Hydroxyphenylglycolaldehyde:NAD+ Oxidoreductase Tyrosine Metabolism (EC 1.2.1.5), encoded by ALDH3B1 or ALDH3A1 or ALDH3B2 or ALDH1A3. PMID 17379813, 18621017. Closed in the default model.
- H2O + NADP+ + 3-methoxy-4-hydroxyphenylglycolaldehyde → 2 H+ + NADPH + vanillylmandelate in the mitochondria. 3-Methoxy-4-Hydroxyphenylglycolaldehyde:NADP+ Oxidoreductase Tyrosine Metabolism (EC 1.2.1.5), encoded by ALDH3B1 or ALDH3A1 or ALDH3B2 or ALDH1A3. PMID 17379813, 18621017. Closed in the default model.
- 4 H+ + uroporphyrinogen I ⇌ 4 CO2 + coproporphyrinogen I in the extracellular. Uroporphyrinogen I Carboxy-Lyase (EC 4.1.1.37), encoded by UROD. PMID 17360334.
- cholesterol + (2E)-hexadecenoyl-CoA → cholesterol-ester-palmn + CoA in the endoplasmic reticulum. Sterol O-Acyltransferase (EC 2.3.1.26), encoded by SOAT1 or SOAT2. PMID 2760547, 7822296, 9242919.
- sn-glycerol-3-phosphate + (2E)-hexadecenoyl-CoA → 1-acylglycerol-3P-palmn + CoA in the cytosol. Glycerol-3-Phosphate 1-O-Acyltransferase (EC 2.3.1.15), encoded by GPAT3 or GPAT4. PMID 12573444, 17170135, 17389595.
- H2O + GM1 → galactose + GM2 in the extracellular. D-Galactosyl-N-Acetyl-D-Galactosaminyl- (N-Acetylneuraminyl)-D- Galactosyl-D-Glucosylceramide Galactohydrolase (EC 3.2.1.23), encoded by GLB1. PMID 12133002, 4475632, 5810070.
- butyryl-CoA + ubiquinone → crotonyl-CoA + ubiquinol in the mitochondria. Acyl-CoA Oxidase (EC 1.3.3.6), encoded by ACOX3 or ACOX1. PMID 17603022, 1774065, 3597357, 6240978, 7876265.
- gamma-linolenoyl-CoA + 4 H+ + 2 malonyl-CoA + 2 NADPH + 2 O2 → 4 CO2 + 2 CoA + dihomo-gamma-linolenoyl-CoA + 2 H2O + 2 NADP+ in the endoplasmic reticulum. Long-Chain-Acyl Coenzyme A Dehydrogenase (EC 2.3.1.86), no gene assigned. Closed in the default model.
- H+ + H2O2 + thiocyanate ⇌ H2O + hypothiocyanite in the extracellular. Dihydrolipoyl Dehydrogenase (EC 1.8.1.4), encoded by LPO. PMID 11013238, 9665099.
- H2O + beta-casomorphin ⇌ isoleucine + beta-casomorphin (1-6) in the extracellular. RE0936E, encoded by ACE2. PMID 10969042, 11815627.
- H2O + neocasomorphin ⇌ isoleucine + neocasomorphin (1-5) in the extracellular. RE0937E (EC 3.1.6.2), encoded by ACE2. PMID 10969042, 11815627.
- H2O + apelin-13 ⇌ phenylalanine + apelin-(1-12) in the extracellular. RE0938E, encoded by ACE2. PMID 10969042, 11384769, 11815627.
- 3 H2O2 + 2 Cyanosulfurous Acid Anion → 6 H+ + 2 H2O + 2 sulfite + 2 Cyanate in the extracellular. Peroxidase (EC 1.11.1.7), encoded by LPO. PMID 11013238.
- H2O + 2,3-cyclic-UMP ⇌ H+ + 3-UMP in the extracellular. 2',3'-Cyclic-Nucleotide 3'-Phosphodiesterase (EC 3.1.4.37), encoded by CNP. PMID 12225906.
- 2 H2O + kinetensin → leucine + phenylalanine + kinetensin 1-7 in the extracellular. Chymase (EC 3.4.21.39), encoded by CMA1. PMID 1800960. Closed in the default model.
- H2O + kinetensin → leucine + kinetensin 1-8 in the extracellular. Carboxypeptidase A (EC 3.4.17.1), encoded by CPA1 or CPA2 or CPA5 or CPA6. PMID 1800960. Closed in the default model.
- H2O + neuromedin N → leucine + neuromedin N(1-4) in the extracellular. Carboxypeptidase A (EC 3.4.17.1), encoded by CPA1 or CPA2 or CPA5 or CPA6. PMID 1309362. Closed in the default model.
- H2O + N-acetyl-seryl-aspartyl-lysyl-proline → N-acetyl-seryl-aspartate + lysyl-proline in the extracellular. Peptidyl-Dipeptidase A (EC 3.4.15.1), encoded by ACE2 or ACE. PMID 11244003. Closed in the default model.
- chloride + H+ + H2O2 ⇌ H2O + hypochlorite in the extracellular. Peroxidase (EC 1.11.1.7), encoded by LPO. PMID 10753880.
- H+ + nitrite + hypochlorite ⇌ H2O + nitryl-chloride in the extracellular. Peroxidase (EC 1.11.1.7), encoded by LPO. PMID 9450756.
- H2O + gamma-CEHC-glucuronide ⇌ H+ + glucuronate + gamma-carboxyethyl-hydroxychroman in the extracellular. Beta-Glucuronidase (EC 3.2.1.31), encoded by KL. PMID 10191290.
- H2O + alpha-CEHC-glucuronide → H+ + glucuronate + 3-carboxy-alpha-chromanol in the extracellular. Beta-Glucuronidase (EC 3.2.1.31), encoded by KL. PMID 10191290, 10690708, 11087858, 11818531. Closed in the default model.
- PAPS + P-Cresol → PAP + P-Cresol Sulfate in the cytosol. P-Cresol Sulfate Formation from P-Cresol, encoded by SULT1A1. PMID 19667173, 22306194.
- H+ + OAA → CO2 + pyruvate in the cytosol. Oxaloacetate Decarboxylase, no gene assigned. Closed in the default model.
- de-Fuc form of PA6 (wo peptide linkage) [cytosol] → de-Fuc form of PA6 (wo peptide linkage) [lysosome]. Transport of De-Fuc Form of Pa6, Lysosomal, no gene assigned. Closed in the default model.
- dADP + H2O + oxidized thioredoxin → ADP + thioredoxin in the mitochondria. 2-Deoxyuridine 5-Diphosphate:Oxidized-Thioredoxin 2-Oxidoreductase (EC 1.17.4.1), encoded by (RRM2B and TXN2 and RRM1 and RRM2) or (RRM2B and TXN and RRM1 and RRM2). PMID 5553404, 5671058.
- NADP+ + thioredoxin → H+ + NADPH + oxidized thioredoxin in the mitochondria. NADPH:Oxidized-Thioredoxin Oxidoreductase (EC 1.8.1.9), encoded by TXNRD2 or TXNRD1. PMID 5553404, 5671058.
- dGDP + H2O + oxidized thioredoxin → GDP + thioredoxin in the mitochondria. 2-Deoxyuridine 5-Diphosphate:Oxidized-Thioredoxin 2-Oxidoreductase (EC 1.17.4.1), encoded by (RRM2B and TXN2 and RRM1 and RRM2) or (RRM2B and TXN and RRM1 and RRM2). PMID 5553404, 5671058.

Genes: CA12, CA2, CA9, CA14, CA6, CA1, NAE1, CA3, CA4, CA7, CA5B, CA5A, CA8, CA13, CAT, ABTB2, PRDX6, EPX, PXDN, PXDNL, LPO, ADHFE1, ADH6, PTGR3, ADH1A, ADH7, ADH1B, ADH5, ADH4, ADH1C, LHPP, PPA2, PRUNE1, PPA1, MPO, TPO, TXNRD1, SCD, SCD5, ALPL, ALDH3B1, ALDH3A1, ALDH3B2, ALDH1A3, UROD, SOAT1, SOAT2, GPAT3, GPAT4, GLB1, RRM2B, TXN2, RRM1, RRM2, TXN, TXNRD2, ACOX3, ACOX1, ACE2, CNP, CMA1, CPA1, CPA2, CPA5, CPA6, ACE, KL, SULT1A1